One subsystem of 24hDMCAPerturbationInput (HigherPlantsModelling/Frontiers-in-Plant-Science), a genome-scale metabolic model of an organism or community that the file does not name: 30 reactions.

1. ATPase  cytosolic, EC 3.6.1.15, 3.6.1.3, 3.6.1.5
   ATP + Sulfate → APS + PPi  (cytosol)

2. APR
   APS → AMP + Sulfide  (cytosol)

3. SiR
   Sulfide [cytosol] → 3 H2O [d] + H2S [cytosol]

4. OASTL
   H2S + OAS → Acetate + Cysteine  (cytosol)

5. gECS_GSHS
   2 ATP + Cysteine + Glutamate + Glycine → 2 ADP + GSH + 2 Pi  (cytosol)

6. Glutithione_Peroxidase
   2 GSH [cytosol] + H2O2 [cytosol] → GSSG [cytosol] + H2O [d]

7. Glutathione_reductase
   GSSG + NADPH → 2 GSH + NADP  (cytosol)

8. Cystathionine_gamma_lyase
   Cysteine + Phosphohomoserine → Cystathionine  (cytosol)

9. Cystathionine_beta_lyase
   Cystathionine [cytosol] + H2O [d] → Homocysteine [cytosol] + NH3 [cytosol] + Pyruvate [cytosol]

10. Serine O-acetyltransferase, EC 2.3.1.30
   AcetylCoA + Serine → CoenzymeA + OAS  (cytosol)

11. serat_mit
   AcetylCoA + Serine → CoenzymeA + OAS  (mitochondrion)

12. OASTL_mit
   H2S + OAS → Acetate + Cysteine  (mitochondrion)

13. serate_cyt
   AcetylCoA + Serine → CoenzymeA + OAS  (d)

14. OASTL_cyt
   H2S + OAS → Acetate + Cysteine  (d)

15. Peroxide_r
   H2O2 [cytosol] → H2O [d] + 0.5 O2 [d]

16. ATPS_night
   ATP + Sulfate → APS + PPi  (cytosol)

17. APR_night
   APS → AMP + Sulfide  (cytosol)

18. SiR_night
   Sulfide [cytosol] → 3 H2O [nucleus] + H2S [cytosol]

19. OASTL_night
   H2S + OAS → Acetate + Cysteine  (cytosol)

20. gECS_GSHS_night
   2 ATP + Cysteine + Glutamate + Glycine → 2 ADP + GSH + 2 Pi  (cytosol)

21. Glutithione_Peroxidase_night
   2 GSH [cytosol] + H2O2 [cytosol] → GSSG [cytosol] + H2O [nucleus]

22. Glutathione_reductase_night
   GSSG + NADPH → 2 GSH + NADP  (cytosol)

23. Cystathionine_gamma_lyase_night
   Cysteine + Phosphohomoserine → Cystathionine  (cytosol)

24. Cystathionine_beta_lyase_night
   Cystathionine [cytosol] + H2O [nucleus] → Homocysteine [cytosol] + NH3 [cytosol] + Pyruvate [cytosol]

25. SERAT_night
   AcetylCoA + Serine → CoenzymeA + OAS  (cytosol)

26. serat_mit_night
   AcetylCoA + Serine → CoenzymeA + OAS  (mitochondrion)

27. OASTL_mit_night
   H2S + OAS → Acetate + Cysteine  (mitochondrion)

28. serate_cyt_night
   AcetylCoA + Serine → CoenzymeA + OAS  (nucleus)

29. OASTL_cyt_night
   H2S + OAS → Acetate + Cysteine  (nucleus)

30. Peroxide_r_night
   H2O2 [cytosol] → H2O [nucleus] + 0.5 O2 [nucleus]

Subsystem: SulfateAssimilation